Glyoxylate and dicarboxylate metabolism in Acetivibrio thermocellus ATCC 27405
Subsystem of KBase model GCF_000015865.1, a genome-scale metabolic model of Acetivibrio thermocellus ATCC 27405. It holds 3 reactions and 4 genes.
The model file names no subsystems; reactions are grouped by the subsystem or pathway that their identifiers have in BiGG, VMH, KEGG or MetaCyc, so a group may be only a fragment of its pathway.

- Tartrate -> H2O + Oxaloacetate in the cytosol. (R,R)-tartrate hydro-lyase (oxaloacetate-forming) (EC 4.2.1.32), encoded by CTHE_RS16120 or CTHE_RS16115. KEGG R00339.
- H2O + NAD + Glyoxalate <-> NADH + 2 H+ + Oxalate in the cytosol. aldehyde dehydrogenase (glyoxylate, NAD), encoded by CTHE_RS11640.
- H2O + 2-Phosphoglycolate -> Phosphate + Glycolate in the cytosol. 2-Phosphoglycolate phosphohydrolase (EC 3.1.3.18), encoded by CTHE_RS06200. KEGG R01334.